Glycerophospholipid metabolism in Rothia mucilaginosa DY-18
Subsystem of AGORA 1.03 Rothia mucilaginosa DY-18, a genome-scale metabolic model of Rothia mucilaginosa DY-18. It holds 93 reactions and 13 genes.

1. 1-tetradecanoyl-sn-glycerol 3-phosphate O-acyltransferase (n-C12:0), EC 2.3.1.51
   1-acyl-sn-glycerol 3-phosphate(2-) + Dodecanoyl-ACP (n-C12:0ACP) => acyl carrier protein + 1,2-didodecanoyl-sn-glycerol 3-phosphate  (cytosol)
   Genes: g.2950.peg.595 or g.2950.peg.1273 or g.2950.peg.1608

2. 2-methylbutanoyl-CoA[acyl-carrier-protein] transferase
   2-methylbutanoyl-CoA(4-) + acyl carrier protein <=> 2-methylbutanoyl-ACP,2-methylbutyryl-ACP + CoA  (cytosol)
   Genes: g.2950.peg.955

3. 14-methyl-hexa-decanoyl-ACP[acyl-carrier-protein] transferase
   14-methyl-hexa-decanoyl-ACP + CoA <=> acyl carrier protein + fa12coa,Anteiso-C17:0 CoA Anteisoheptadecanoyl-CoA  (cytosol)
   Genes: g.2950.peg.955

4. 12-methyl-tetra-decanoyl-ACP[acyl-carrier-protein] transferase
   12-methyl-tetra-decanoyl-ACP + CoA <=> acyl carrier protein + fa4coa,Anteiso-C15:0 CoA Anteisopentadecanoyl-CoA  (cytosol)
   Genes: g.2950.peg.955

5. 2-methylpropionyl-CoA[acyl-carrier-protein] transferase
   acyl carrier protein + isobutyryl-CoA(4-) <=> 2-methylpropionyl-ACP,isobutyryl-ACP + CoA  (cytosol)
   Genes: g.2950.peg.955

6. 14-methyl-pentadecanoyl-ACP[acyl-carrier-protein] transferase
   14-methyl-pentadecanoyl-ACP + CoA <=> acyl carrier protein + fa6coa,Iso-C16:0 CoA Isohexadecanoyl-CoA  (cytosol)
   Genes: g.2950.peg.955

7. 15-methyl-hexa-decanoyl-ACP[acyl-carrier-protein] transferase
   15-methyl-hexa-decanoyl-ACP + CoA <=> acyl carrier protein + fa11coa, Iso-C17:0 CoA Isoheptadecanoyl-CoA  (cytosol)
   Genes: g.2950.peg.955

8. 13-methyl-tetra-decanoyl-ACP[acyl-carrier-protein] transferase
   13-methyl-tetra-decanoyl-ACP + CoA <=> acyl carrier protein + fa3coa,Iso-C15:0 CoA Isopentadecanoyl-CoA  (cytosol)
   Genes: g.2950.peg.955

9. 12-methyl-tridecanoyl-ACP[acyl-carrier-protein] transferase
   12-methyl-tridecanoyl-ACP + CoA <=> acyl carrier protein + fa1coa,Iso-C14:0 CoA Isotetradecanoyl-CoA  (cytosol)
   Genes: g.2950.peg.955

10. 3-methylbutanoyl-CoA[acyl-carrier-protein] transferase
   acyl carrier protein + Isovaleryl-CoA <=> 3-methylbutanoyl-ACP,isovaleryl-ACP + CoA  (cytosol)
   Genes: g.2950.peg.955

11. hexadecanoyl-ACP[acyl-carrier-protein] transferase
   CoA + Palmitoyl-ACP (n-C16:0ACP) <=> acyl carrier protein + Palmitoyl-CoA (n-C16:0CoA)  (cytosol)
   Genes: g.2950.peg.955

12. stearyl-ACP[acyl-carrier-protein] transferase
   CoA + Octadecanoyl-ACP (n-C18:0ACP) <=> acyl carrier protein + Stearoyl-CoA (n-C18:0CoA)  (cytosol)
   Genes: g.2950.peg.955

13. tetradecanoyl-ACP[acyl-carrier-protein] transferase
   CoA + Myristoyl-ACP (n-C14:0ACP) <=> acyl carrier protein + Tetradecanoyl-CoA (n-C14:0CoA)  (cytosol)
   Genes: g.2950.peg.955

14. myristoyl-1-acylglycerol-3-phosphate O-acyltransferase
   1-tetradecanoyl-sn-glycerol 3-phosphate + Tetradecanoyl-CoA (n-C14:0CoA) => CoA + 1,2-ditetradecanoyl-sn-glycerol 3-phosphate  (cytosol)
   Genes: g.2950.peg.595 or g.2950.peg.1273 or g.2950.peg.1608

15. CDP-diacylglycerol synthetase (n-C14:0), EC 2.7.7.41
   CTP + H+ + 1,2-ditetradecanoyl-sn-glycerol 3-phosphate => CDP-1,2-ditetradecanoylglycerol + Diphosphate  (cytosol)
   Genes: g.2950.peg.31

16. Phosphatidylglycerol synthase (n-C14:0)
   CDP-1,2-ditetradecanoylglycerol + Glycerol 3-phosphate => CMP + H+ + Phosphatidylglycerophosphate (ditetradecanoyl, n-C14:0)  (cytosol)
   Genes: g.2950.peg.856

17. Phosphatidylserine syntase (n-C14:0)
   CDP-1,2-ditetradecanoylglycerol + L-serine => CMP + H+ + phosphatidylserine (ditetradecanoyl, n-C14:0)  (cytosol)

18. Phosphatidylserine decarboxylase (n-C14:0)
   H+ + phosphatidylserine (ditetradecanoyl, n-C14:0) => CO2 + phosphatidylethanolamine (ditetradecanoyl, n-C14:0)  (cytosol)

19. stearoyl-1-acylglycerol-3-phosphate O-acyltransferase
   1-octadecanoyl-sn-glycerol 3-phosphate + Stearoyl-CoA (n-C18:0CoA) => CoA + 1,2-dioctadecanoyl-sn-glycerol 3-phosphate  (cytosol)
   Genes: g.2950.peg.1273 or g.2950.peg.1608 or g.2950.peg.595

20. CDP-diacylglycerol synthetase (n-C18:0), EC 2.7.7.41
   CTP + H+ + 1,2-dioctadecanoyl-sn-glycerol 3-phosphate => CDP-1,2-dioctadecanoylglycerol + Diphosphate  (cytosol)
   Genes: g.2950.peg.31

21. Phosphatidylglycerol synthase (n-C18:0), EC 2.7.8.5
   CDP-1,2-dioctadecanoylglycerol + Glycerol 3-phosphate => CMP + H+ + Phosphatidylglycerophosphate (dioctadecanoyl, n-C18:0)  (cytosol)
   Genes: g.2950.peg.856

22. phosphatidylglycerol phosphate phosphatase (n-C18:0), EC 3.1.3.27
   H2O + Phosphatidylglycerophosphate (dioctadecanoyl, n-C18:0) => Phosphatidylglycerol (dioctadecanoyl, n-C18:0) + phosphate  (cytosol)

23. stearoyl-cardiolipin synthase
   2 Phosphatidylglycerol (dioctadecanoyl, n-C18:0) <=> cardiolipin (tetraoctadecanoyl, n-C18:0) + Glycerol  (cytosol)
   Genes: g.2950.peg.430

24. myristoyl-cardiolipin synthase
   2 Phosphatidylglycerol (ditetradecanoyl, n-C14:0) <=> cardiolipin (tetratetradecanoyl, n-C14:0) + Glycerol  (cytosol)
   Genes: g.2950.peg.430

25. palmitoyl-cardiolipin synthase
   2 Phosphatidylglycerol (dihexadecanoyl, n-C16:0) <=> cardiolipin (tetrahexadecanoyl, n-C16:0) + Glycerol  (cytosol)
   Genes: g.2950.peg.430

26. anteisopentadecanoyl-cardiolipin synthase
   2 Phosphatidylglycerol (12-methyl-tetradecanoyl, anteiso-C15) <=> cardiolipin (12-methyl-tetradecanoyl, anteiso-C15) + Glycerol  (cytosol)
   Genes: g.2950.peg.430

27. anteisoheptadecanoyl-cardiolipin synthase
   2 Phosphatidylglycerol (14-methyl-hexadecanoyl, anteiso-C17) <=> cardiolipin (14-methyl-hexadecanoyl, anteiso-C17) + Glycerol  (cytosol)
   Genes: g.2950.peg.430

28. isotetradecanoyl-cardiolipin synthase
   2 Phosphatidylglycerol (12-methyltridecanoyl, iso-C14) <=> cardiolipin (12-methyl-tridecanoyl, iso-C14) + Glycerol  (cytosol)
   Genes: g.2950.peg.430

29. isopentadecanoyl-cardiolipin synthase
   2 Phosphatidylglycerol (13-methyltetradecanoyl, iso-C15) <=> cardiolipin (13-methyl-tetradecanoyl, iso-C15) + Glycerol  (cytosol)
   Genes: g.2950.peg.430

30. isohexadecanoyl-cardiolipin synthase
   2 Phosphatidylglycerol (14-methylpentadecanoyl, iso-C16) <=> cardiolipin (14-methyl-pentadecanoyl, iso-C16) + Glycerol  (cytosol)
   Genes: g.2950.peg.430

31. isoheptadecanoyl-cardiolipin synthase
   2 Phosphatidylglycerol (15-methyl-hexadecanoyl, iso-C17) <=> cardiolipin (15-methyl-hexadecanoyl, iso-C17) + Glycerol  (cytosol)
   Genes: g.2950.peg.430

32. Glycerol Kinase, EC 2.7.1.30
   ATP + Glycerol => ADP + Glycerol 3-phosphate + H+  (cytosol)
   Genes: g.2950.peg.51

33. glycerol-3-phosphate acyltransferase (C14:0), EC 2.3.1.15
   Glycerol 3-phosphate + Myristoyl-ACP (n-C14:0ACP) => 1-tetradecanoyl-sn-glycerol 3-phosphate + acyl carrier protein  (cytosol)

34. 1-tetradecanoyl-sn-glycerol 3-phosphate O-acyltransferase (n-C14:0), EC 2.3.1.51
   1-tetradecanoyl-sn-glycerol 3-phosphate + Myristoyl-ACP (n-C14:0ACP) => acyl carrier protein + 1,2-ditetradecanoyl-sn-glycerol 3-phosphate  (cytosol)
   Genes: g.2950.peg.1273 or g.2950.peg.1608 or g.2950.peg.595

35. glycerol-3-phosphate acyltransferase (C18:0), EC 2.3.1.15
   Glycerol 3-phosphate + Octadecanoyl-ACP (n-C18:0ACP) => 1-octadecanoyl-sn-glycerol 3-phosphate + acyl carrier protein  (cytosol)

36. 1-octadecanoyl-sn-glycerol 3-phosphate O-acyltransferase (n-C18:0), EC 2.3.1.51
   1-octadecanoyl-sn-glycerol 3-phosphate + Octadecanoyl-ACP (n-C18:0ACP) => acyl carrier protein + 1,2-dioctadecanoyl-sn-glycerol 3-phosphate  (cytosol)
   Genes: g.2950.peg.1273 or g.2950.peg.1608 or g.2950.peg.595

37. anteisoheptadecanoyl-glycerol-3-phosphate O-acyltransferase
   fa12coa,Anteiso-C17:0 CoA Anteisoheptadecanoyl-CoA + Glycerol 3-phosphate => 1-anteisoheptadecanoyl-sn-glycerol 3-phosphate (14-methyl-hexadecanoyl, anteiso-C17) + CoA  (cytosol)
   Genes: unknown gene

38. anteisoheptadecanoyl-1-acylglycerol-3-phosphate O-acyltransferase
   1-anteisoheptadecanoyl-sn-glycerol 3-phosphate (14-methyl-hexadecanoyl, anteiso-C17) + fa12coa,Anteiso-C17:0 CoA Anteisoheptadecanoyl-CoA => CoA + 1,2-dianteisoheptadecanoyl-sn-glycerol 3-phosphate (14-methyl-hexadecanoyl, anteiso-C17)  (cytosol)
   Genes: g.2950.peg.595 or g.2950.peg.1608 or g.2950.peg.1273

39. anteisoheptadecanoyl-phosphatidate cytidylyltransferase
   CTP + H+ + 1,2-dianteisoheptadecanoyl-sn-glycerol 3-phosphate (14-methyl-hexadecanoyl, anteiso-C17) => CDP-1,2-dianteisoheptadecanoylglycerol (14-methyl-hexadecanoyl, anteiso-C17) + Diphosphate  (cytosol)
   Genes: g.2950.peg.31

40. anteisoheptadecanoyl-CDPdiacylglycerolsn-glycerol-3-phosphate 3-phosphatidyltransferase
   CDP-1,2-dianteisoheptadecanoylglycerol (14-methyl-hexadecanoyl, anteiso-C17) + Glycerol 3-phosphate => CMP + H+ + Phosphatidylglycerophosphate (14-methyl-hexadecanoyl, anteiso-C17)  (cytosol)
   Genes: g.2950.peg.856

41. anteisoheptadecanoyl-Phosphatidylglycerophosphate phosphohydrolase
   H2O + Phosphatidylglycerophosphate (14-methyl-hexadecanoyl, anteiso-C17) => Phosphatidylglycerol (14-methyl-hexadecanoyl, anteiso-C17) + phosphate  (cytosol)
   Genes: unknown gene

42. anteisoheptadecanoyl-CDPdiacylglycerol-serine O-phosphatidyltransferase
   CDP-1,2-dianteisoheptadecanoylglycerol (14-methyl-hexadecanoyl, anteiso-C17) + L-serine => CMP + H+ + Phosphatidylserine (14-methyl-hexadecanoyl, anteiso-C17)  (cytosol)
   Genes: unknown gene

43. anteisoheptadecanoyl-phosphatidylserine decarboxylase
   H+ + Phosphatidylserine (14-methyl-hexadecanoyl, anteiso-C17) => CO2 + Phosphatidylethanolamine (14-methyl-hexadecanoyl, anteiso-C17)  (cytosol)
   Genes: unknown gene

44. isoheptadecanoyl-glycerol-3-phosphate O-acyltransferase
   Glycerol 3-phosphate + fa11coa, Iso-C17:0 CoA Isoheptadecanoyl-CoA => 1-isoheptadecanoyl-sn-glycerol 3-phosphate (15-methyl-hexadecanoyl, iso-C17) + CoA  (cytosol)
   Genes: unknown gene

45. isoheptadecanoyl-1-acylglycerol-3-phosphate O-acyltransferase
   1-isoheptadecanoyl-sn-glycerol 3-phosphate (15-methyl-hexadecanoyl, iso-C17) + fa11coa, Iso-C17:0 CoA Isoheptadecanoyl-CoA => CoA + 1,2-diisoheptadecanoyl-sn-glycerol 3-phosphate (15-methyl-hexadecanoyl, iso-C17)  (cytosol)
   Genes: g.2950.peg.595 or g.2950.peg.1273 or g.2950.peg.1608

46. isoheptadecanoyl-phosphatidate cytidylyltransferase
   CTP + H+ + 1,2-diisoheptadecanoyl-sn-glycerol 3-phosphate (15-methyl-hexadecanoyl, iso-C17) => CDP-1,2-diisoheptadecanoylglycerol (15-methyl-hexadecanoyl, iso-C17) + Diphosphate  (cytosol)
   Genes: g.2950.peg.31

47. isoheptadecanoyl-CDPdiacylglycerolsn-glycerol-3-phosphate 3-phosphatidyltransferase
   CDP-1,2-diisoheptadecanoylglycerol (15-methyl-hexadecanoyl, iso-C17) + Glycerol 3-phosphate => CMP + H+ + Phosphatidylglycerophosphate (15-methyl-hexadecanoyl, iso-C17)  (cytosol)
   Genes: g.2950.peg.856

48. isoheptadecanoyl-Phosphatidylglycerophosphate phosphohydrolase
   H2O + Phosphatidylglycerophosphate (15-methyl-hexadecanoyl, iso-C17) => Phosphatidylglycerol (15-methyl-hexadecanoyl, iso-C17) + phosphate  (cytosol)
   Genes: unknown gene

49. isoheptadecanoyl-CDPdiacylglycerol-serine O-phosphatidyltransferase
   CDP-1,2-diisoheptadecanoylglycerol (15-methyl-hexadecanoyl, iso-C17) + L-serine => CMP + H+ + Phosphatidylserine (15-methyl-hexadecanoyl, iso-C17)  (cytosol)
   Genes: unknown gene

50. isoheptadecanoyl-phosphatidylserine decarboxylase
   H+ + Phosphatidylserine (15-methyl-hexadecanoyl, iso-C17) => CO2 + Phosphatidylethanolamine (15-methyl-hexadecanoyl, iso-C17)  (cytosol)
   Genes: unknown gene

51. glycerol-3-phosphate cytidylyltransferase, EC 2.7.7.39
   CTP + Glycerol 3-phosphate + H+ => CDPglycerol + Diphosphate  (cytosol)
   Genes: g.2950.peg.891

52. Glycerol-3-Phosphate Dehydrogenase (NAD), EC 1.1.1.8, 1.1.1.94
   Glycerol 3-phosphate + NAD+ <=> Dihydroxyacetone phosphate + H+ + NADH  (cytosol)
   Genes: g.2950.peg.1487 or g.2950.peg.1487

53. glycerol-3-phosphate dehydrogenase (NADP), EC 1.1.1.94
   Glycerol 3-phosphate + NADP+ <=> Dihydroxyacetone phosphate + H+ + NADPH  (cytosol)
   Genes: g.2950.peg.1487 or g.2950.peg.1487

54. glycerol 3 phosphate dehydrogenase FAD irreversible
   FAD + Glycerol 3-phosphate => Dihydroxyacetone phosphate + FADH2  (cytosol)
   Genes: g.2950.peg.249

55. Phosphatidylglycerol synthase (n-C12:0), EC 2.7.8.5
   CDP-1,2-didodecanoylglycerol + Glycerol 3-phosphate => CMP + H+ + Phosphatidylglycerophosphate (didodecanoyl, n-C12:0)  (cytosol)
   Genes: g.2950.peg.856

56. Phosphatidylglycerol synthase (n-C14:1)
   CDP-1,2-ditetradec-7-enoylglycerol + Glycerol 3-phosphate => CMP + H+ + Phosphatidylglycerophosphate (ditetradec-7-enoyl, n-C14:1)  (cytosol)
   Genes: g.2950.peg.856

57. Phosphatidylglycerol synthase (n-C16:0), EC 2.7.8.5
   CDP-1,2-dihexadecanoylglycerol + Glycerol 3-phosphate => CMP + H+ + Phosphatidylglycerophosphate (dihexadecanoyl, n-C16:0)  (cytosol)
   Genes: g.2950.peg.856

58. Phosphatidylglycerol synthase (n-C16:1), EC 2.7.8.5
   CDP-1,2-dihexadec-9-enoylglycerol + Glycerol 3-phosphate => CMP + H+ + Phosphatidylglycerophosphate (dihexadec-9-enoyl, n-C16:1)  (cytosol)
   Genes: g.2950.peg.856

59. Phosphatidylglycerol synthase (n-C18:1), EC 2.7.8.5
   CDP-1,2-dioctadec-11-enoylglycerol + Glycerol 3-phosphate => CMP + H+ + Phosphatidylglycerophosphate (dioctadec-11-enoyl, n-C18:1)  (cytosol)
   Genes: g.2950.peg.856

60. anteisopentadecanoyl-CDPdiacylglycerolsn-glycerol-3-phosphate 3-phosphatidyltransferase
   CDP-1,2-dianteisopentadecanoylglycerol (12-methyl-tetradecanoyl, anteiso-C15) + Glycerol 3-phosphate => CMP + H+ + Phosphatidylglycerophosphate (12-methyl-tetradecanoyl, anteiso-C15)  (cytosol)
   Genes: g.2950.peg.856

61. isotetradecanoyl-CDPdiacylglycerolsn-glycerol-3-phosphate 3-phosphatidyltransferase
   CDP-1,2-diisotetradecanoylglycerol (12-methyl-tridecanoyl, iso-C14) + Glycerol 3-phosphate => CMP + H+ + Phosphatidylglycerophosphate (12-methyltridecanoyl, iso-C14)  (cytosol)
   Genes: g.2950.peg.856

62. isopentadecanoyl-CDPdiacylglycerolsn-glycerol-3-phosphate 3-phosphatidyltransferase
   CDP-1,2-diisopentadecanoylglycerol (13-methyl-tetradecanoyl, iso-C15) + Glycerol 3-phosphate => CMP + H+ + Phosphatidylglycerophosphate (13-methyltetradecanoyl, iso-C15)  (cytosol)
   Genes: g.2950.peg.856

63. isohexadecanoyl-CDPdiacylglycerolsn-glycerol-3-phosphate 3-phosphatidyltransferase
   CDP-1,2-diisohexadecanoylglycerol (14-methyl-pentadecanoyl, iso-C16) + Glycerol 3-phosphate => CMP + H+ + Phosphatidylglycerophosphate (14-methylpentadecanoyl, iso-C16)  (cytosol)
   Genes: g.2950.peg.856

64. Phosphatidylserine syntase (n-C18:0), EC 2.7.8.8
   CDP-1,2-dioctadecanoylglycerol + L-serine => CMP + H+ + phosphatidylserine (dioctadecanoyl, n-C18:0)  (cytosol)
   Genes: unknown gene

65. Phosphatidylserine decarboxylase (n-C18:0), EC 4.1.1.65
   H+ + phosphatidylserine (dioctadecanoyl, n-C18:0) => CO2 + phosphatidylethanolamine (dioctadecanoyl, n-C18:0)  (cytosol)
   Genes: unknown gene

66. palmitoyl-1-acylglycerol-3-phosphate O-acyltransferase
   1-hexadecanoyl-sn-glycerol 3-phosphate + Palmitoyl-CoA (n-C16:0CoA) => CoA + 1,2-dihexadecanoyl-sn-glycerol 3-phosphate  (cytosol)
   Genes: g.2950.peg.595 or g.2950.peg.1608 or g.2950.peg.1273

67. CDP-diacylglycerol synthetase (n-C16:0), EC 2.7.7.41
   CTP + H+ + 1,2-dihexadecanoyl-sn-glycerol 3-phosphate => CDP-1,2-dihexadecanoylglycerol + Diphosphate  (cytosol)
   Genes: g.2950.peg.31

68. Phosphatidylserine syntase (n-C16:0), EC 2.7.8.8
   CDP-1,2-dihexadecanoylglycerol + L-serine => CMP + H+ + phosphatidylserine (dihexadecanoyl, n-C16:0)  (cytosol)

69. Phosphatidylserine decarboxylase (n-C16:0), EC 4.1.1.65
   H+ + phosphatidylserine (dihexadecanoyl, n-C16:0) => CO2 + phosphatidylethanolamine (dihexadecanoyl, n-C16:0)  (cytosol)

70. isotetradecanoyl-1-acylglycerol-3-phosphate O-acyltransferase
   1-isotetradecanoyl-sn-glycerol 3-phosphate (12-methyl-tridecanoyl, iso-C14) + fa1coa,Iso-C14:0 CoA Isotetradecanoyl-CoA => CoA + H+ + 1,2-diisotetradecanoyl-sn-glycerol 3-phosphate (12-methyl-tridecanoyl, iso-C14)  (cytosol)
   Genes: g.2950.peg.595 or g.2950.peg.1273 or g.2950.peg.1608

71. isotetradecanoyl-phosphatidate cytidylyltransferase
   CTP + H+ + 1,2-diisotetradecanoyl-sn-glycerol 3-phosphate (12-methyl-tridecanoyl, iso-C14) => CDP-1,2-diisotetradecanoylglycerol (12-methyl-tridecanoyl, iso-C14) + Diphosphate  (cytosol)
   Genes: g.2950.peg.31

72. isopentadecanoyl-1-acylglycerol-3-phosphate O-acyltransferase
   1-isopentadecanoyl-sn-glycerol 3-phosphate (13-methyl-tetradecanoyl, iso-C15) + fa3coa,Iso-C15:0 CoA Isopentadecanoyl-CoA => CoA + H+ + 1,2-diisopentadecanoyl-sn-glycerol 3-phosphate (13-methyl-tetradecanoyl, iso-C15)  (cytosol)
   Genes: g.2950.peg.1273 or g.2950.peg.1608 or g.2950.peg.595

73. isopentadecanoyl-phosphatidate cytidylyltransferase
   CTP + H+ + 1,2-diisopentadecanoyl-sn-glycerol 3-phosphate (13-methyl-tetradecanoyl, iso-C15) => CDP-1,2-diisopentadecanoylglycerol (13-methyl-tetradecanoyl, iso-C15) + Diphosphate  (cytosol)
   Genes: g.2950.peg.31

74. isohexadecanoyl-1-acylglycerol-3-phosphate O-acyltransferase
   1-isohexadecanoyl-sn-glycerol 3-phosphate (14-methyl-pentadecanoyl, iso-C16) + fa6coa,Iso-C16:0 CoA Isohexadecanoyl-CoA => CoA + H+ + 1,2-diisohexadecanoyl-sn-glycerol 3-phosphate (14-methyl-pentadecanoyl, iso-C16)  (cytosol)
   Genes: g.2950.peg.595 or g.2950.peg.1608 or g.2950.peg.1273

75. isohexadecanoyl-phosphatidate cytidylyltransferase
   CTP + H+ + 1,2-diisohexadecanoyl-sn-glycerol 3-phosphate (14-methyl-pentadecanoyl, iso-C16) => CDP-1,2-diisohexadecanoylglycerol (14-methyl-pentadecanoyl, iso-C16) + Diphosphate  (cytosol)
   Genes: g.2950.peg.31

76. anteisopentadecanoyl-1-acylglycerol-3-phosphate O-acyltransferase
   1-anteisopentadecanoyl-sn-glycerol 3-phosphate (12-methyl-tetradecanoyl, anteiso-C15) + fa4coa,Anteiso-C15:0 CoA Anteisopentadecanoyl-CoA => CoA + H+ + 1,2-dianteisopentadecanoyl-sn-glycerol 3-phosphate (12-methyl-tetradecanoyl, anteiso-C15)  (cytosol)
   Genes: g.2950.peg.595 or g.2950.peg.1273 or g.2950.peg.1608

77. anteisopentadecanoyl-phosphatidate cytidylyltransferase
   CTP + H+ + 1,2-dianteisopentadecanoyl-sn-glycerol 3-phosphate (12-methyl-tetradecanoyl, anteiso-C15) => CDP-1,2-dianteisopentadecanoylglycerol (12-methyl-tetradecanoyl, anteiso-C15) + Diphosphate  (cytosol)
   Genes: g.2950.peg.31

78. CDP-diacylglycerol synthetase (n-C12:0), EC 2.7.7.41
   CTP + H+ + 1,2-didodecanoyl-sn-glycerol 3-phosphate => CDP-1,2-didodecanoylglycerol + Diphosphate  (cytosol)
   Genes: g.2950.peg.31

79. Phosphatidylserine syntase (n-C12:0), EC 2.7.8.8
   CDP-1,2-didodecanoylglycerol + L-serine => CMP + H+ + phosphatidylserine (didodecanoyl, n-C12:0)  (cytosol)

80. Phosphatidylserine decarboxylase (n-C12:0), EC 4.1.1.65
   H+ + phosphatidylserine (didodecanoyl, n-C12:0) => CO2 + phosphatidylethanolamine (didodecanoyl, n-C12:0)  (cytosol)

81. 1-tetradec-7-enoyl-sn-glycerol 3-phosphate O-acyltransferase (n-C14:1), EC 2.3.1.51
   1-tetradec-7-enoyl-sn-glycerol 3-phosphate + cis-tetradec-7-enoyl-[acyl-carrier protein] (n-C14:1) => acyl carrier protein + 1,2-ditetradec-7-enoyl-sn-glycerol 3-phosphate  (cytosol)
   Genes: g.2950.peg.1273 or g.2950.peg.1608 or g.2950.peg.595

82. CDP-diacylglycerol synthetase (n-C14:1), EC 2.7.7.41
   CTP + H+ + 1,2-ditetradec-7-enoyl-sn-glycerol 3-phosphate => CDP-1,2-ditetradec-7-enoylglycerol + Diphosphate  (cytosol)
   Genes: g.2950.peg.31

83. 1-hexadecanoyl-sn-glycerol 3-phosphate O-acyltransferase (n-C16:0), EC 2.3.1.51
   1-hexadecanoyl-sn-glycerol 3-phosphate + Palmitoyl-ACP (n-C16:0ACP) => acyl carrier protein + 1,2-dihexadecanoyl-sn-glycerol 3-phosphate  (cytosol)
   Genes: g.2950.peg.1273 or g.2950.peg.1608 or g.2950.peg.595

84. 1-hexadec-7-enoyl-sn-glycerol 3-phosphate O-acyltransferase (n-C16:1), EC 2.3.1.51
   1-hexadec-9-enoyl-sn-glycerol 3-phosphate + cis-hexadec-9-enoyl-[acyl-carrier protein] (n-C16:1) => acyl carrier protein + 1,2-dihexadec-9-enoyl-sn-glycerol 3-phosphate  (cytosol)
   Genes: g.2950.peg.1608 or g.2950.peg.1273 or g.2950.peg.595

85. CDP-diacylglycerol synthetase (n-C16:1), EC 2.7.7.41
   CTP + H+ + 1,2-dihexadec-9-enoyl-sn-glycerol 3-phosphate => CDP-1,2-dihexadec-9-enoylglycerol + Diphosphate  (cytosol)
   Genes: g.2950.peg.31

86. 1-octadec-7-enoyl-sn-glycerol 3-phosphate O-acyltransferase (n-C18:1), EC 2.3.1.51
   1-octadec-11-enoyl-sn-glycerol 3-phosphate + cis-octadec-11-enoyl-[acyl-carrier protein] (n-C18:1) => acyl carrier protein + 1,2-dioctadec-11-enoyl-sn-glycerol 3-phosphate  (cytosol)
   Genes: g.2950.peg.595 or g.2950.peg.1608 or g.2950.peg.1273

87. CDP-diacylglycerol synthetase (n-C18:1), EC 2.7.7.41
   CTP + H+ + 1,2-dioctadec-11-enoyl-sn-glycerol 3-phosphate => CDP-1,2-dioctadec-11-enoylglycerol + Diphosphate  (cytosol)
   Genes: g.2950.peg.31

88. Phosphatidylserine syntase (n-C18:1), EC 2.7.8.8
   CDP-1,2-dioctadec-11-enoylglycerol + L-serine => CMP + H+ + phosphatidylserine (dioctadec-11-enoyl, n-C18:1)  (cytosol)

89. Phosphatidylserine decarboxylase (n-C18:1), EC 4.1.1.65
   H+ + phosphatidylserine (dioctadec-11-enoyl, n-C18:1) => CO2 + phosphatidylethanolamine (dioctadec-11-enoyl, n-C18:1)  (cytosol)

90. Glycerophosphodiester Phosphodiesterase (Glycerophosphocholine), EC 3.1.4.2, 3.1.4.46
   sn-Glycero-3-phosphocholine + H2O => Choline + Glycerol 3-phosphate + H+  (cytosol)
   Genes: g.2950.peg.1338

91. Glycerophosphodiester phosphodiesterase (Glycerophosphoethanolamine), EC 3.1.4.2, 3.1.4.46
   sn-Glycero-3-phosphoethanolamine + H2O => Ethanolamine + Glycerol 3-phosphate + H+  (cytosol)
   Genes: g.2950.peg.1338

92. Glycerophosphodiester phosphodiesterase (Glycerophosphoglycerol), EC 3.1.4.46
   Glycerophosphoglycerol + H2O => Glycerol 3-phosphate + Glycerol + H+  (cytosol)
   Genes: g.2950.peg.1338

93. Phosphoethanolamine Cytidyltransferase, EC 2.7.7.14
   CTP + O-phosphonatoethanaminium(1-) + H+ => CDP-ethanolamine(1-) + Diphosphate  (cytosol)
   Genes: g.2950.peg.1028